One subsystem of Path2Models BMID000000141836, a genome-scale metabolic model of Bacillus subtilis (strain 168): 1 reaction and 2 genes.
The model assigns no subsystems; reactions are grouped by the KEGG pathway of their KEGG reaction, so a group may be only a fragment of its pathway. Arrows are two-way because the pipeline did not curate directions.

1. R07687, EC 1.14.-.-
   2 H(+) + dioxygen + acene + 2 e(-) ⇌ Anthracene-9,10-dihydrodiol  (intracellular)
   Genes: cypE [BSU12210] or cypX [BSU35060]

Subsystem: Polycyclic aromatic hydrocarbon degradation